1249650.3 (emmamglass/PATHGENN): Glycine, serine and threonine metabolism
Organism: Ehrlichia chaffeensis str. West Paces
9 reactions and 11 genes.
The model file names no subsystems; reactions are grouped by the subsystem or pathway that their identifiers have in BiGG, VMH, KEGG or MetaCyc, so a group may be only a fragment of its pathway.
Identifiers like vna:PN96_17665 are KEGG genes, often of other species, which seem to stand in for this genome's matching genes.

reaction | equation | compartment | EC | gene rule | PMID
rxn16641_c: R09800 | Ectoine + H2O ⇌ (2S)-2-acetamido-4-aminobutanoate | cytosol | 3.5.4.44 | vna:PN96_17665 | -
rxn06044_c: Cdp-Diacylglycerol:L-Serine 3-Phosphatidyltransferase | L-Serine + CDP-diacylglycerol ⇌ ps_BS + CMP + H+ | cytosol | 2.7.8.8 | echj:ECHJAX_0362 | -
rxn38130_c: 5,10-Methylenetetrahydrofolate:glycine hydroxymethyltransferase | L-Serine + Tetrahydrofolate ⇌ 5-10-Methylenetetrahydrofolate + H2O + Glycine | cytosol | 2.1.2.1 | ech:ECH_0311 | -
rxn30135_c: 5-aminolevulinate synthase | Glycine + H+ + Succinyl-CoA ⇌ 5-Aminolevulinate + CoA + CO2 | cytosol | 2.3.1.37 | ech:ECH_0092 | -
rxn06600_c: S-Aminomethyldihydrolipoylprotein:(6S)-Tetrahydrofolate Aminomethyltransferase (Ammonia-Forming) | S-Aminomethyldihydrolipoylprotein + Tetrahydrofolate ⇌ Dihydrolipolprotein + NH3 + 5-10-Methylenetetrahydrofolate | cytosol | 2.1.2.10 | mym:A176_000558 | -
rxn30386_c: dihydrolipoylprotein:NAD+ oxidoreductase | NAD + Dihydrolipolprotein ⇌ Lipoylprotein + NADH + H+ | cytosol | 1.8.1.4 | ech:ECH_0992 or ech:ECH_0509 | -
rxn27724_c: Aspartate Kinase | ATP + L-Aspartate ⇌ ADP + 4-Phospho-L-aspartate | cytosol | 2.7.2.4 | echa:ECHHL_0161 | -
rxn33374_c: Aspartate-Semialdehyde Dehydrogenase | 4-Phospho-L-aspartate + NADPH + H+ ⇌ L-Aspartate4-semialdehyde + NADP + Phosphate | cytosol | 1.2.1.11 | ech:ECH_0016 or kci:CKCE_0405 | -
rxn31088_c: O-Phospho-L-homoserine phospho-lyase (adding water) | O-Phospho-L-homoserine + H2O → L-Threonine + Phosphate | cytosol | 4.2.3.1, 4.2.99.2 | cff:CFF8240_1082 | -